One subsystem of Path2Models BMID000000140320, a genome-scale metabolic model of Listeria monocytogenes serotype 1/2a (strain 08-5578): 1 reaction and 1 gene.
The model assigns no subsystems; reactions are grouped by the KEGG pathway of their KEGG reaction, so a group may be only a fragment of its pathway. Arrows are two-way because the pipeline did not curate directions.

- CoA + 3-oxohexanoyl-CoA <-> acetyl-CoA(4-) + butanoyl-CoA in the intracellular. butanoyl-CoA:acetyl-CoA C-butanoyltransferase (EC 2.3.1.155, 2.3.1.16, 2.3.1.9), encoded by LM5578_1555.

Subsystem: Fatty acid elongation